Path2Models BMID000000140401: Xylene degradation
Organism: Geobacter sp. (strain M18)
4 reactions and 3 genes.
The model assigns no subsystems; reactions are grouped by the KEGG pathway of their KEGG reaction, so a group may be only a fragment of its pathway. Arrows are two-way because the pipeline did not curate directions.

1. 2-Hydroxy-5-methyl-cis,cis-muconate 2-Oxo-5-methyl-cis-muconate isomerase, EC 5.3.2.-
   2-Hydroxy-5-methyl-cis,cis-muconate ⇌ 5-methyl-2-oxo-3-hexene-1,6-dioate  (intracellular)
   Genes: GM18_1992

2. R05297, EC 4.2.1.132, 4.2.1.80
   2-Hydroxy-cis-hex-2,4-dienoate + H2O ⇌ 4-hydroxy-2-oxohexanoate  (intracellular)

3. R05298, EC 4.1.3.-, 4.1.3.39
   pyruvate + propanal ⇌ 4-hydroxy-2-oxohexanoate  (intracellular)
   Genes: MetaCyc_GHZL_2655_MONOMER

4. acetaldehyde:NAD+ oxidoreductase (CoA-acetylating), EC 1.2.1.10
   H(+) + NADH(2-) + acetyl-CoA(4-) ⇌ CoA + acetaldehyde + NAD(+)  (intracellular)
   Genes: MetaCyc_GHZL_1546_MONOMER

Genes: GM18_1992, MetaCyc_GHZL_2655_MONOMER, MetaCyc_GHZL_1546_MONOMER